poh1_transposed_filled_constrained (YahyaFarooqi/AntiGEM): Lipids
Organism: Bacillus subtilis subsp. subtilis str. 168
28 reactions and 21 genes.
The model file names no subsystems; reactions are grouped by the subsystem or pathway that their identifiers have in BiGG, VMH, KEGG or MetaCyc, so a group may be only a fragment of its pathway.

1. Acetyl CoA C acyltransferase  decanoyl CoA (ACACT5r_1), EC 2.3.1.16
   Acetyl-CoA + Decanoyl CoA <-> 3-Oxododecanoyl-CoA + CoA  (cytosol)
   Genes: fadA

2. Acetyl CoA C acyltransferase  dodecanoyl CoA (ACACT6r_1)
   Acetyl-CoA + Dodecanoyl CoA n C120CoA <-> 3-Oxotetradecanoyl-CoA + CoA  (cytosol)
   Genes: fadA

3. 3 hydroxyacyl CoA dehydrogenase  acetoacetyl CoA (HACD1_1), EC 1.1.1.35
   Acetoacetyl-CoA + H+ + NADH <-> S 3 Hydroxybutyryl CoA + NAD+  (cytosol)
   Genes: fadN or mmgB

4. 3 hydroxyacyl CoA dehydratase  3 hydroxybutanoyl CoA (ECOAH1_1), EC 4.2.1.150, 4.2.1.17, 4.2.1.55
   S 3 Hydroxybutyryl CoA <-> Crotonoyl-CoA + H2O  (cytosol)
   Genes: ldeF or fadB

5. Enoyl CoA hydratase  bacterial (ECOAH2c), EC 4.2.1.17
   2-Methylprop-2-enoyl-CoA + H2O + H+ <-> S 3 Hydroxyisobutyryl CoA  (cytosol)
   Genes: ldeF or fadB

6. 3 hydroxyacyl CoA dehydratase  3 hydroxydodecanoyl CoA (ECOAH5_1), EC 4.2.1.17, 4.2.1.74
   (S)-3-Hydroxydodecanoyl-CoA <-> H2O + Trans Dodec 2 enoyl CoA  (cytosol)
   Genes: fadB or ldeF

7. Acyl CoA dehydrogenase  dodecanoyl CoA (ACOAD5_1)
   Dodecanoyl CoA n C120CoA + NAD+ <-> H+ + NADH + Trans Dodec 2 enoyl CoA  (cytosol)
   Genes: mmgC or acdA

8. Fatty acid  CoA ligase  Iso C140 (FACOAL140_ISO)
   ATP + CoA + Fatty acid (Iso-C14:0) <-> AMP + Iso C140 CoA + Diphosphate  (cytosol)
   Genes: ldeI or yhfT or lcfA or lcfB

9. 1 acylglycerol 3 phosphate O acyltransferase (AGPATr_BS)
   0.01 1 Acyl sn glycerol 3 phsophate + 0.07 Iso C170 CoA + 0.17 Anteiso C170 CoA + 0.01 Iso C140 CoA + 0.2 Iso C150 CoA + 0.34 Anteiso C150 CoA + 0.05 Iso C160 CoA + 0.1 Palmitoyl-CoA (n-C16:0CoA) + 0.03 Stearyl CoA n C180CoA + 0.03 Tetradecanoyl-CoA (n-C14:0CoA) <-> 0.01 1 2 diacyl sn glycerol 3 phosphate + CoA  (cytosol)
   Genes: plsC

10. Phosphatidic acid phosphatase (PAP_BS)
   0.01 1 2 diacyl sn glycerol 3 phosphate + H2O -> 0.01 1 2 diacylglycerol + Phosphate  (cytosol)

11. UDP glucosyltransferase  monoglucosyl (UGT1_BS)
   0.01 1 2 diacylglycerol + UDPglucose -> H+ + 0.01 Monoglucosyl 1 2 diacylglycerol + UDP  (cytosol)
   Genes: ugtP

12. UDP glucosyltransferase  triglucosyl (UGT2_BS)
   0.01 1 2 diacylglycerol + 3 UDPglucose -> 3 H+ + 0.01 Triglucosyl 1 2 diacylglycerol + 3 UDP  (cytosol)
   Genes: ugtP

13. UDP glucosyltransferase  diglucosyl (UGT_BS)
   0.01 1 2 diacylglycerol + 2 UDPglucose -> 0.01 Diglucosyl 1 2 diacylglycerol + 2 H+ + 2 UDP  (cytosol)
   Genes: ugtP

14. Phosphatidate cytidylyltransferase (PHCYT_BS)
   0.01 1 2 diacyl sn glycerol 3 phosphate + CTP + H+ -> 0.01 CDPdiacylglycerol B subtilis + Diphosphate  (cytosol)
   Genes: cdsA

15. CDPdiacylglycerolsn glycerol 3 phosphate 3 phosphatidyltransferase (CDGPT_BS)
   0.01 CDPdiacylglycerol B subtilis + Glycerol 3-phosphate -> CMP + H+ + 0.01 Phosphatidylglycerophosphate B subtilis  (cytosol)
   Genes: pgsA

16. Phosphatidylglycerophosphate phosphohydrolase (PGPPH_BS)
   H2O + 0.01 Phosphatidylglycerophosphate B subtilis -> 0.01 Phosphatidylglycerol B subtils + Phosphate  (cytosol)

17. Cardiolipin synthase (CLPNS2_BS)
   0.02 Phosphatidylglycerol B subtils -> 0.01 Cardiolipin B subtilis + Glycerol  (cytosol)
   Genes: clsB or clsC or clsA

18. Lysylphosphatidylglycerol synthesis (LYSLG_BS)
   ATP + L-Lysine + 0.01 Phosphatidylglycerol B subtils -> AMP + H+ + 0.01 Lysylphophatidylglycerol + Diphosphate  (cytosol)
   Genes: BG12900

19. CDPdiacylglycerol serine O phosphatidyltransferase (CDPDSP_BS)
   0.01 CDPdiacylglycerol B subtilis + L-Serine -> CMP + H+ + 0.01 Phosphatidylserine B subtilis  (cytosol)
   Genes: pssA

20. Phosphatidylserine decarboxylase (PSDC_BS)
   0.01 Phosphatidylserine B subtilis -> CO2 + 0.01 Phosphatidylethanolamine B subtilis  (cytosol)
   Genes: psd

21. Glycerol 3 phosphate O acyltransferase (G3POA_BS)
   0.07 Iso C170 CoA + 0.17 Anteiso C170 CoA + 0.01 Iso C140 CoA + 0.2 Iso C150 CoA + 0.34 Anteiso C150 CoA + 0.05 Iso C160 CoA + Glycerol 3-phosphate + 0.1 Palmitoyl-CoA (n-C16:0CoA) + 0.03 Stearyl CoA n C180CoA + 0.03 Tetradecanoyl-CoA (n-C14:0CoA) -> 0.01 1 Acyl sn glycerol 3 phsophate + CoA  (cytosol)

22. Fatty acid  CoA ligase  Iso C150 (FACOAL150_ISO)
   ATP + CoA + Fatty acid (Iso-C15:0) <-> AMP + Iso C150 CoA + Diphosphate  (cytosol)
   Genes: yhfT or ldeI or lcfA or lcfB

23. Acyl CoA dehydrogenase  decanoyl CoA (ACOAD4_1), EC 1.3.99.3
   Decanoyl CoA + NAD+ <-> Trans-Dec-2-enoyl-CoA + H+ + NADH  (cytosol)
   Genes: acdA or mmgC

24. Acyl-CoA dehydrogenase (hexadecanoyl-CoA) (ACOAD7)
   NAD+ + Palmitoyl-CoA (n-C16:0CoA) <-> H+ + Trans-Hexadec-2-enoyl-CoA + NADH  (cytosol)
   Genes: mmgC or acdA

25. Fatty acid  CoA ligase  Iso C170 (FACOAL170_ISO)
   ATP + CoA + Fatty acid (Iso-C17:0) <-> AMP + Iso C170 CoA + Diphosphate  (cytosol)
   Genes: yhfT or ldeI or lcfB or lcfA

26. Fatty acid  CoA ligase  anteiso C170 (FACOAL170_anteiso)
   ATP + CoA + Fatty acid (Anteiso-C17:0) <-> AMP + Anteiso C170 CoA + Diphosphate  (cytosol)
   Genes: lcfA or lcfB or yhfT or ldeI

27. Fatty acid  CoA ligase  anteiso C150 (FACOAL150_anteiso)
   ATP + CoA + Fatty acid (Anteiso-C15:0) <-> AMP + Anteiso C150 CoA + Diphosphate  (cytosol)
   Genes: lcfA or ldeI or yhfT or lcfB

28. Fatty acid  CoA ligase  Iso C160 (FACOAL160_ISO)
   ATP + CoA + Fatty acid (iso-C16:0) <-> AMP + Iso C160 CoA + Diphosphate  (cytosol)
   Genes: lcfB or yhfT or ldeI or lcfA

Genes: fadA, plsC, pgsA, pssA, clsB, clsC, clsA, fadN, mmgB, ldeF, fadB, BG12900, psd, ugtP, ldeI, yhfT, lcfA, lcfB, acdA, mmgC, cdsA